One subsystem of Lactobacillus backii strain TMW 1.1989 (Tjmoutinho/Lactobacillus), a genome-scale metabolic model of Loigolactobacillus backii: 9 reactions and 10 genes.
The model file names no subsystems; reactions are grouped by the subsystem or pathway that their identifiers have in BiGG, VMH, KEGG or MetaCyc, so a group may be only a fragment of its pathway.

- ATP + Mevalonic acid <-> ADP + H+ + 5-phosphomevalonate in the cytosol. ATP:(R)-mevalonate 5-phosphotransferase (EC 2.7.1.36), encoded by 375175_._20_._peg_._1875.
- ATP + H+ + 5-phosphomevalonate <-> ADP + 5-diphosphomevalonate in the cytosol. ATP:(R)-5-phosphomevalonate phosphotransferase (EC 2.7.4.2), encoded by 375175_._20_._peg_._1873.
- ATP + 5-diphosphomevalonate -> ADP + Phosphate + CO2 + Isopentenyldiphosphate in the cytosol. ATP:(R)-5-diphosphomevalonate carboxy-lyase (adding ATP; isopentenyl-diphosphate-forming) (EC 4.1.1.33), encoded by 375175_._20_._peg_._1874.
- Isopentenyldiphosphate + Farnesyldiphosphate -> PPi + H+ + Geranylgeranyl diphosphate in the cytosol. trans,trans-Farnesyl-diphosphate:isopentenyl-diphosphate farnesyltranstransferase (EC 2.5.1.29), encoded by (375175_._20_._peg_._1371 or 375175_._20_._peg_._920) or 375175_._20_._peg_._1372.
- Isopentenyldiphosphate <-> DMAPP in the cytosol. Isopentenyl-diphosphate delta3-delta2-isomerase (EC 5.3.3.2), encoded by 375175_._20_._peg_._1872.
- Isopentenyldiphosphate + DMAPP -> PPi + H+ + Geranyldiphosphate in the cytosol. Dimethylallyl-diphosphate:isopentenyl-diphosphate (EC 2.5.1.1), encoded by 375175_._20_._peg_._2049.
- Isopentenyldiphosphate + Geranyldiphosphate -> PPi + H+ + Farnesyldiphosphate in the cytosol. Geranyl-diphosphate:isopentenyl-diphosphate geranyltrans-transferase (EC 2.5.1.10), encoded by 375175_._20_._peg_._2049 or 375175_._20_._peg_._2049.
- 8 Isopentenyldiphosphate + Farnesyldiphosphate <-> 8 PPi + 8 H+ + Bactoprenyl diphosphate in the cytosol. Undecaprenyl diphosphate synthase (EC 2.5.1.31), encoded by 375175_._20_._peg_._1727.
- 2 NAD + CoA + Mevalonic acid <-> 2 NADH + 2 H+ + HMG-CoA in the cytosol. (R)-Mevalonate:NAD+ oxidoreductase (CoA-acetylating) (EC 1.1.1.88), encoded by 375175_._20_._peg_._305.

Subsystem: Terpenoid backbone biosynthesis